# Triacylglycerol Degradation TG(18:1(9Z)/18:3(6Z,9Z,12Z)/18:0) (SMP0012817, PW013680)

Organism: Arabidopsis thaliana
Category: Metabolite Pathway / Metabolic

## Summary
In higher plants, the primary seed storage reserve is triacylglycerol rather than carbohydrates. Thus, triacylglycerol degradation is an important pathway from which plants obtain energy for growth. First, triacylglycerol lipase, an enzyme localized to the oil body (storage vacuole) membrane, catalyzes the conversion of a triglyceride into a 1,2-diglyceride. Second, the predicted enzyme diglyceride lipase (coloured orange in the image) is theorized to catalyze the conversion of a 1,2-diglyceride iinto a 2-acylglycerol. Third, a 2-acylglycerol is spontaneously converted into a 1-monoglyceride. Fourth, acylhydrolase catalyzes the conversion of a 1-monoglyceride into glycerol. Fifth, glycerol kinase catalyzes the conversion of glycerol into glycerol 3-phosphate. Sixth, glycerol-3-phosphate dehydrogenase (coloured dark green in the image), localized to the mitochondrial inner membrane, catalyzes the conversion of glycerol 3-phosphate into glycerone phosphate.

## Proteins
glycerol kinase (NHO1, Q9M8L4); acylhydrolase (DSEL, O49523); glycerol 3-phosphate transporter (?, Z0Z000); glycerol-3-phosphate dehydrogenase (SDP6, Q9SS48); diglyceride lipase (?, Z0Z000); triacylglycerol lipase (SDP1, Q9LZA6)

## Metabolites
Adenosine diphosphate; Adenosine triphosphate; DG(18:1(9Z)/18:3(6Z,9Z,12Z)/0:0); Gamma-Linolenic acid; Glycerol; Glycerol 3-phosphate; Glycerone phosphate; Hydrogen Ion; MG(0:0/18:3(6Z,9Z,12Z)/0:0); MG(18:3(6Z,9Z,12Z)/0:0/0:0); Oleic acid; Stearic acid; TG(18:1(9Z)/18:3(6Z,9Z,12Z)/18:0); Water; an electron-transfer quinone; electron-transfer quinol

## Reactions
1. Water + TG(18:1(9Z)/18:3(6Z,9Z,12Z)/18:0) => Stearic acid + Hydrogen Ion + DG(18:1(9Z)/18:3(6Z,9Z,12Z)/0:0); catalysed by triacylglycerol lipase (SDP1); EC 3.1.1.3
2. Water + DG(18:1(9Z)/18:3(6Z,9Z,12Z)/0:0) => MG(0:0/18:3(6Z,9Z,12Z)/0:0) + Oleic acid + Hydrogen Ion; catalysed by diglyceride lipase (?); EC 3.1.1.34/3.1.1.79
3. MG(0:0/18:3(6Z,9Z,12Z)/0:0) => MG(18:3(6Z,9Z,12Z)/0:0/0:0); spontaneous
4. Water + MG(18:3(6Z,9Z,12Z)/0:0/0:0) => Glycerol + Gamma-Linolenic acid + Hydrogen Ion; catalysed by acylhydrolase (DSEL); EC 3.1.1.23
5. Glycerol + Adenosine triphosphate <=> Adenosine diphosphate + Hydrogen Ion + Glycerol 3-phosphate; catalysed by glycerol kinase (NHO1); EC 2.7.1.30
6. Transport: Glycerol 3-phosphate [Cytosol] => Glycerol 3-phosphate [Mitochondrial Inner Membrane]; transporter: glycerol 3-phosphate transporter (?)
7. Glycerol 3-phosphate + an electron-transfer quinone => Glycerone phosphate + electron-transfer quinol; catalysed by glycerol-3-phosphate dehydrogenase (SDP6); EC 1.1.5.3

## Linked pathways
diacylglycerol and triacylglycerol biosynthesis via TG(18:1(9Z)/18:3(6Z,9Z,12Z)/18:0)

## References
PMID 22303259, PMID 21477884, PMID 14756771, PMID 12586344, PMID 11130712, PMID 27862469, PMID 11130713